AGORA2 Faecalibacterium prausnitzii M21 2: Fructose and mannose metabolism
Organism: Faecalibacterium prausnitzii M21 2
11 reactions and 12 genes.

1. D-Fructose 1-Phosphate D-Glyceraldehyde-3-Phosphate-Lyase (FBA2), EC 4.1.2.13
   D-Fructose 1-phosphate <=> Dihydroxyacetone phosphate + D-Glyceraldehyde  (cytosol)
   Genes: g.1374.peg.625
   Rhea 30854; KEGG R02568; MetaNetX MNXR99460

2. Rhamnulose-1-phosphate aldolase (RMPA), EC 4.1.2.19
   L-Rhamnulose 1-phosphate <=> Dihydroxyacetone phosphate + (S)-lactaldehyde  (cytosol)
   Genes: g.1374.peg.2745 or g.1374.peg.1649
   MetaNetX MNXR84117

3. Fucokinase (FK), EC 2.7.1.52
   ATP + L-fucose => ADP + L-Fucose 1-phosphate + proton  (cytosol)
   Genes: g.1374.peg.676
   MetaNetX MNXR99595

4. Alpha-galactosidase (EC 3.2.1.22) (MANA4)
   Water + mannotriose (beta-1,4) <=> D-Galactose + Melibiose  (cytosol)
   Genes: g.1374.peg.444
   MetaNetX MNXR79744

5. Phosphomannomutase (PMANM), EC 5.4.2.8
   D-Mannose 1-phosphate <=> D-Mannose 6-phosphate  (cytosol)
   Genes: g.1374.peg.345 or g.1374.peg.1514
   Rhea 11143; KEGG R01818; MetaNetX MNXR101729

6. Mannose-6-Phosphate Isomerase (MAN6PI), EC 5.3.1.8
   D-Mannose 6-phosphate <=> D-Fructose 6-phosphate  (cytosol)
   Genes: g.1374.peg.546
   KEGG R01819; MetaNetX MNXR101382

7. L-rhamnose isomerase (RMI), EC 5.3.1.14
   L-Rhamnose <=> L-Rhamnulose  (cytosol)
   Genes: g.1374.peg.2343 or g.1374.peg.2343
   MetaNetX MNXR4630

8. rhamnulokinase (RMK), EC 2.7.1.5
   ATP + L-Rhamnulose => ADP + proton + L-Rhamnulose 1-phosphate  (cytosol)
   Genes: g.1374.peg.2248
   MetaNetX MNXR4631

9. L-sorbose 1-phosphate reductase (SRBL1PR), EC 1.1.1.-
   Nicotinamide adenine dinucleotide phosphate - reduced + L-Sorbose 1-phosphate <=> Nicotinamide adenine dinucleotide phosphate + D-Sorbitol 6-phosphate  (cytosol)
   Genes: g.1374.peg.289
   MetaNetX MNXR59462

10. xylose isomerase (XYLI2), EC 5.3.1.5
   D-glucose <=> D-Fructose  (cytosol)
   Genes: g.1374.peg.2124
   MetaNetX MNXR93649

11. Hexokinase (D-Fructose:ATP) (HEX7), EC 2.7.1.1, 2.7.1.4
   ATP + D-Fructose => ADP + D-Fructose 6-phosphate + proton  (cytosol)
   KEGG R00867; MetaNetX MNXR100614